Metabolic pathways - Azotobacter vinelandii CA (part 7 of 9)
KEGG pathway avl01100
Organism: Azotobacter vinelandii CA (Prokaryotes > Bacteria > other Gammaproteobacteria > Azotobacter)
Derived from the reference map by orthology, which does not show that the pathway is active here.

[Further reactions]
* (S)-Methylmalonate semialdehyde <=> Propanoyl-CoA. (S)-Methylmalonate semialdehyde + CoA + NAD+ <=> Propanoyl-CoA + CO2 + NADH + H+ (R00935, EC 1.2.1.27). Catalysed by malonate-semialdehyde dehydrogenase (acetylating) / methylmalonate-semialdehyde dehydrogenase: AvCA_10720, mmsA, iolA.
* (S)-Methylmalonate semialdehyde <=> Methylmalonate. (S)-Methylmalonate semialdehyde + NAD+ + H2O <=> Methylmalonate + NADH + H+ (R03869, EC 1.2.1.3). Catalysed by aldehyde dehydrogenase (NAD+): AvCA_18440.
* (S)-Methylmalonate semialdehyde <=> L-3-Aminoisobutanoate. L-Alanine + (S)-Methylmalonate semialdehyde <=> Pyruvate + L-3-Aminoisobutanoate (R04187, EC 2.6.1.18). Catalysed by beta-alanine--pyruvate transaminase: AvCA_22800.
* 2-Methylpropanoyl-CoA <=> [Dihydrolipoyllysine-residue (2-methylpropanoyl)transferase] S-(2-methylpropanoyl)dihydrolipoyllysine. 2-Methylpropanoyl-CoA + Enzyme N6-(dihydrolipoyl)lysine <=> CoA + [Dihydrolipoyllysine-residue (2-methylpropanoyl)transferase] S-(2-methylpropanoyl)dihydrolipoyllysine (R02662, EC 2.3.1.168). Catalysed by 2-oxoisovalerate dehydrogenase E2 component (dihydrolipoyl transacylase): AvCA_10790.
* D-Phenylalanine <=> Phenylpyruvate. D-Phenylalanine + H2O + Quinone <=> Phenylpyruvate + Ammonia + Hydroquinone (R01374, EC 1.4.5.1). Catalysed by D-amino-acid dehydrogenase: dadA (AvCA_47980).
* Phenylpyruvate <=> 2-Hydroxyphenylacetate. Phenylpyruvate + Oxygen <=> 2-Hydroxyphenylacetate + CO2 (R01372, EC 1.13.11.27). Catalysed by 4-hydroxyphenylpyruvate dioxygenase: hppD, hppD3.
* L-Phenylalanine <=> 2-Phenylacetamide. L-Phenylalanine + Oxygen <=> 2-Phenylacetamide + CO2 (R00698, EC 1.11.1.21). Catalysed by catalase-peroxidase: katG (AvCA_05880).
* L-Phenylalanine <=> L-Tyrosine. Tetrahydrobiopterin + L-Phenylalanine + Oxygen <=> Dihydrobiopterin + L-Tyrosine + H2O (R01795, EC 1.14.16.1). Catalysed by phenylalanine-4-hydroxylase: phhA (AvCA_34650).
* (S)-4-Hydroxymandelate <=> 4-Hydroxyphenylglyoxylate. (S)-4-Hydroxymandelate + Oxygen <=> 4-Hydroxyphenylglyoxylate + Hydrogen peroxide (R06633, EC 1.1.3.46). Catalysed by 4-hydroxymandelate oxidase: lldD (AvCA_12350).
* 4-Hydroxyphenylacetate <=> 3,4-Dihydroxyphenylacetate. 4-Hydroxyphenylacetate + Oxygen + NADH + H+ <=> 3,4-Dihydroxyphenylacetate + NAD+ + H2O (R02698, EC 1.14.14.9). Catalysed by 4-hydroxyphenylacetate 3-hydroxylase, reductase component: AvCA_32170; 4-hydroxyphenylacetate 3-monooxygenase: AvCA_32180.
* Feruloyl-CoA <=> 4-Hydroxy-3-methoxyphenyl-beta-hydroxypropanoyl-CoA. Feruloyl-CoA + H2O <=> 4-Hydroxy-3-methoxyphenyl-beta-hydroxypropanoyl-CoA (R05772, EC 4.1.2.61). Catalysed by feruloyl-CoA hydratase/lyase: ech (AvCA_14230).
* 4-Hydroxy-3-methoxyphenyl-beta-hydroxypropanoyl-CoA <=> 4-Hydroxy-3-methoxy-benzaldehyde. 4-Hydroxy-3-methoxyphenyl-beta-hydroxypropanoyl-CoA <=> 4-Hydroxy-3-methoxy-benzaldehyde + Acetyl-CoA (R05773, EC 4.1.2.61). Catalysed by feruloyl-CoA hydratase/lyase: ech.
* 4-Hydroxy-3-methoxy-benzaldehyde <=> Vanillate. 4-Hydroxy-3-methoxy-benzaldehyde + NAD+ + H2O <=> Vanillate + NADH + H+ (R05699, EC 1.2.1.67). Catalysed by vanillin dehydrogenase: vdh (AvCA_14240).
* Ferulate <=> Feruloyl-CoA. Ferulate + CoA + ATP <=> Feruloyl-CoA + Products of ATP breakdown (R05744, EC 6.2.1.34). Catalysed by trans-feruloyl-CoA synthase: fcs (AvCA_14250), AvCA_42140.
* 4-Coumaryl alcohol <=> p-Hydroxyphenyl lignin (R04007, EC 1.11.1.21). Catalysed by catalase-peroxidase: katG.
* Coniferyl alcohol <=> Guaiacyl lignin (R02596, EC 1.11.1.21). Catalysed by catalase-peroxidase: katG.
* Sinapyl alcohol <=> Syringyl lignin (R03919, EC 1.11.1.21). Catalysed by catalase-peroxidase: katG.
* Itaconate <=> Itaconyl-CoA. ATP + Itaconate + CoA <=> ADP + Orthophosphate + Itaconyl-CoA (R02404, EC 6.2.1.5). Catalysed by succinyl-CoA synthetase alpha subunit: sucC; succinyl-CoA synthetase beta subunit: AvCA_29740.
* 2-Deoxy-5-keto-D-gluconic acid 6-phosphate <=> 2-Deoxy-5-keto-D-gluconic acid. 2-Deoxy-5-keto-D-gluconic acid + ATP <=> 2-Deoxy-5-keto-D-gluconic acid 6-phosphate + ADP (R05661, EC 2.7.1.92). Catalysed by 5-dehydro-2-deoxygluconokinase: iolC (AvCA_50040).
* GTP <=> GMP. GTP + H2O <=> GMP + Diphosphate (R00426, EC 3.6.1.9). Catalysed by nucleoside triphosphate diphosphatase: mazG.
* GTP <=> Guanosine 3'-diphosphate 5'-triphosphate. ATP + GTP <=> AMP + Guanosine 3'-diphosphate 5'-triphosphate (R00429, EC 2.7.6.5). Catalysed by GTP pyrophosphokinase: ilvM (AvCA_37060); GTP diphosphokinase / guanosine-3',5'-bis(diphosphate) 3'-diphosphatase: relA (AvCA_02810).
* Guanosine 3'-diphosphate 5'-triphosphate <=> Guanosine 3',5'-bis(diphosphate). Guanosine 3'-diphosphate 5'-triphosphate + H2O <=> Guanosine 3',5'-bis(diphosphate) + Orthophosphate (R03409, EC 3.6.1.11, 3.6.1.40). Catalysed by exopolyphosphatase / guanosine-5'-triphosphate,3'-diphosphate pyrophosphatase: ppx (AvCA_47430).
* Guanosine 3',5'-bis(diphosphate) <=> GDP. Guanosine 3',5'-bis(diphosphate) + H2O <=> GDP + Diphosphate (R00336, EC 3.1.7.2). Catalysed by GTP diphosphokinase / guanosine-3',5'-bis(diphosphate) 3'-diphosphatase: relA.
* GDP <=> GTP. GTP + Pyruvate <=> GDP + Phosphoenolpyruvate (R00430, EC 2.7.1.40). Catalysed by pyruvate kinase: pykA-2, pykA-1, pykA-6, pykA-3, pykA-5, pykA-4.
* GTP <=> 3',5'-Cyclic GMP. GTP <=> 3',5'-Cyclic GMP + Diphosphate (R00434, EC 4.6.1.1). Catalysed by adenylate cyclase: cyaB (AvCA_32750).
* Guanine <=> GMP. GMP + Diphosphate <=> Guanine + 5-Phospho-alpha-D-ribose 1-diphosphate (R01229, EC 2.4.2.22, 2.4.2.8). Catalysed by hypoxanthine phosphoribosyltransferase: hpt (AvCA_41350); xanthine phosphoribosyltransferase: xpt (AvCA_47930).
* Xanthine <=> Xanthosine 5'-phosphate. Xanthosine 5'-phosphate + Diphosphate <=> Xanthine + 5-Phospho-alpha-D-ribose 1-diphosphate (R02142, EC 2.4.2.22, 2.4.2.8). Catalysed by hypoxanthine phosphoribosyltransferase: hpt; xanthine phosphoribosyltransferase: xpt.
* Xanthosine 5'-phosphate <=> Xanthosine. Xanthosine 5'-phosphate + H2O <=> Xanthosine + Orthophosphate (R02719, EC 3.1.3.5). Catalysed by 5'-nucleotidase: AvCA_00130; 5'/3'-nucleotidase: surE.
* Xanthosine <=> Xanthine. Xanthosine + Orthophosphate <=> Xanthine + alpha-D-Ribose 1-phosphate (R02297, EC 2.4.2.1). Catalysed by purine/pyrimidine-nucleoside phosphorylase: AvCA_29860.
* dGTP <=> dGMP. dGTP + H2O <=> dGMP + Diphosphate (R01855, EC 3.6.1.-). Catalysed by XTP/dITP diphosphohydrolase: rdgB (AvCA_03010).
* dGTP <=> Deoxyguanosine. dGTP + H2O <=> Deoxyguanosine + Triphosphate (R01856, EC 3.1.5.1). Catalysed by dGTPase: AvCA_18960.
* Deoxyguanosine <=> dGMP. dGMP + H2O <=> Deoxyguanosine + Orthophosphate (R01968, EC 3.1.3.5). Catalysed by 5'-nucleotidase: AvCA_00130; 5'/3'-nucleotidase: surE.
* Dihydrofolate <=> Folate. Dihydrofolate + NAD+ <=> Folate + NADH + H+ (R02235, EC 1.5.1.3). Catalysed by dihydrofolate reductase: AvCA_48110.
* Folate <=> Tetrahydrofolate. Tetrahydrofolate + 2 NAD+ <=> Folate + 2 NADH + 2 H+ (R00937, EC 1.5.1.3). Catalysed by dihydrofolate reductase: AvCA_48110.
* Tetrahydrofolate <=> 10-Formyltetrahydrofolate. 10-Formyltetrahydrofolate + H2O <=> Formate + Tetrahydrofolate (R00944, EC 3.5.1.10). Catalysed by formyltetrahydrofolate deformylase: purU (AvCA_38280).
* Folinic acid <=> 5,10-Methenyltetrahydrofolate. ATP + Folinic acid + H+ <=> ADP + Orthophosphate + 5,10-Methenyltetrahydrofolate (R02301, EC 6.3.3.2). Catalysed by 5-formyltetrahydrofolate cyclo-ligase: AvCA_47370.
* Tetrahydrofolate <=> 10-Formyltetrahydrofolate. L-Methionyl-tRNA + 10-Formyltetrahydrofolate <=> Tetrahydrofolate + N-Formylmethionyl-tRNA (R03940, EC 2.1.2.9). Catalysed by methionyl-tRNA formyltransferase: fmt (AvCA_00160).
* Tetrahydrofolate <=> 5,10-Methenyltetrahydrofolate. 5'-Phosphoribosylglycinamide + 5,10-Methenyltetrahydrofolate + H2O <=> 5'-Phosphoribosyl-N-formylglycinamide + Tetrahydrofolate (R04326, EC 2.1.2.2). Catalysed by phosphoribosylglycinamide formyltransferase 1: purN.
* Folate <=> Tetrahydrofolate. Tetrahydrofolate + 2 NADP+ <=> Folate + 2 NADPH + 2 H+ (R00940, EC 1.5.1.3). Catalysed by dihydrofolate reductase: AvCA_48110.
* Dihydrofolate <=> Folate. Dihydrofolate + NADP+ <=> Folate + NADPH + H+ (R02236, EC 1.5.1.3). Catalysed by dihydrofolate reductase: AvCA_48110.
* Thiosulfate <=> Sulfite. Thiosulfate + Cyanide ion <=> Sulfite + Thiocyanate (R01931, EC 2.8.1.1). Catalysed by thiosulfate/3-mercaptopyruvate sulfurtransferase: rhdA, AvCA_32980; thiosulfate sulfurtransferase: glpE (AvCA_46860).
* P1,P4-Bis(5'-adenosyl)tetraphosphate <=> ADP. P1,P4-Bis(5'-adenosyl)tetraphosphate + H2O <=> 2 ADP (R00125, EC 3.6.1.41). Catalysed by bis(5'-nucleosyl)-tetraphosphatase (symmetrical): apaH (AvCA_46850).
* AMP <=> Adenine. AMP + H2O <=> Adenine + D-Ribose 5-phosphate (R00182, EC 3.2.2.4). Catalysed by AMP nucleosidase: AvCA_09370; pyrimidine/purine-5'-nucleotide nucleosidase: AvCA_27090.
* Adenosine <=> Adenine. Adenosine + Orthophosphate <=> Adenine + alpha-D-Ribose 1-phosphate (R01561, EC 2.4.2.1). Catalysed by purine-nucleoside/S-methyl-5'-thioadenosine phosphorylase / adenosine deaminase: AvCA_11950; purine/pyrimidine-nucleoside phosphorylase: AvCA_29860.
* ATP <=> AMP. ATP + H2O <=> AMP + Diphosphate (R00087, EC 3.6.1.9). Catalysed by nucleoside triphosphate diphosphatase: mazG.
* ATP <=> 3',5'-Cyclic AMP. ATP <=> 3',5'-Cyclic AMP + Diphosphate (R00089, EC 4.6.1.1). Catalysed by adenylate cyclase: cyaB.
* 3',5'-Cyclic AMP <=> AMP. 3',5'-Cyclic AMP + H2O <=> AMP (R00191, EC 3.1.4.53). Catalysed by 3',5'-cyclic-AMP phosphodiesterase: AvCA_43500.
* dATP <=> dADP. dATP + Pyruvate <=> dADP + Phosphoenolpyruvate (R01138, EC 2.7.1.40). Catalysed by pyruvate kinase: pykA-2, pykA-1, pykA-6, pykA-3, pykA-5, pykA-4.
* dADP <=> dAMP. ATP + dAMP <=> ADP + dADP (R01547, EC 2.7.4.3). Catalysed by adenylate kinase: adk.
* dAMP <=> Deoxyadenosine. dAMP + H2O <=> Deoxyadenosine + Orthophosphate (R02088, EC 3.1.3.5). Catalysed by 5'-nucleotidase: AvCA_00130; 5'/3'-nucleotidase: surE.
* Dimethyl sulfone <=> Methanesulfonic acid. Dimethyl sulfone + 2 Reduced FMN + 2 Oxygen <=> Methanesulfonic acid + Formaldehyde + 2 FMN + 2 H2O (R10203, EC 1.14.14.35). Catalysed by dimethylsulfone monooxygenase: sfnG (AvCA_43560).
* Methanesulfonic acid <=> Sulfite. Methanesulfonic acid + Reduced FMN + Oxygen <=> FMN + Sulfite + H2O + Formaldehyde (R10206, EC 1.14.14.34, 1.14.14.5). Catalysed by FMN reductase: ssuE (AvCA_30520); alkanesulfonate monooxygenase: AvCA_03710, ssuD (AvCA_21850), ssuD (AvCA_30500), AvCA_31330, msuD (AvCA_43870).
* Cob(I)yrinate a,c diamide <=> Adenosyl cobyrinate a,c diamide. Cob(I)yrinate a,c diamide + ATP <=> Adenosyl cobyrinate a,c diamide + Triphosphate (R05220, EC 2.5.1.17). Catalysed by cob(I)alamin adenosyltransferase: AvCA_13380.
* Hypoxanthine <=> Adenine. Adenine + H2O <=> Hypoxanthine + Ammonia (R01244, EC 3.5.4.2). Catalysed by adenine deaminase: AvCA_22300.
* IMP <=> Hypoxanthine. IMP + Diphosphate <=> Hypoxanthine + 5-Phospho-alpha-D-ribose 1-diphosphate (R01132, EC 2.4.2.8). Catalysed by hypoxanthine phosphoribosyltransferase: hpt.
* Dimethylallyl diphosphate <=> tRNA containing 6-isopentenyladenosine. Dimethylallyl diphosphate + tRNA adenine <=> Diphosphate + tRNA containing 6-isopentenyladenosine (R01122, EC 2.5.1.75). Catalysed by tRNA dimethylallyltransferase: miaA (AvCA_07530).
* 3-Methyl-2-oxobutanoic acid <=> L-Valine. L-Valine + Pyruvate <=> 3-Methyl-2-oxobutanoic acid + L-Alanine (R01215, EC 2.6.1.66). Catalysed by alanine-synthesizing transaminase: AvCA_15420.
* 3-Methyl-2-oxobutanoic acid <=> L-Valine. L-Valine + H2O + NAD+ <=> 3-Methyl-2-oxobutanoic acid + Ammonia + NADH + H+ (R01434, EC 1.4.1.9). Catalysed by leucine dehydrogenase: AvCA_10760.
* 3-Methyl-2-oxobutanoic acid <=> [Dihydrolipoyllysine-residue (2-methylpropanoyl)transferase] S-(2-methylpropanoyl)dihydrolipoyllysine. 3-Methyl-2-oxobutanoic acid + Enzyme N6-(lipoyl)lysine <=> [Dihydrolipoyllysine-residue (2-methylpropanoyl)transferase] S-(2-methylpropanoyl)dihydrolipoyllysine + CO2 (R01701, EC 1.2.4.4). Catalysed by 2-oxoisovalerate dehydrogenase E1 component subunit alpha: AvCA_10770; 2-oxoisovalerate dehydrogenase E1 component subunit beta: AvCA_10780.
* 2-Oxobutanoate <=> 2-(alpha-Hydroxypropyl)thiamine diphosphate. 2-Oxobutanoate + Thiamin diphosphate <=> 2-(alpha-Hydroxypropyl)thiamine diphosphate + CO2 (R10996, EC 1.2.4.4). Catalysed by 2-oxoisovalerate dehydrogenase E1 component subunit alpha: AvCA_10770; 2-oxoisovalerate dehydrogenase E1 component subunit beta: AvCA_10780.
* 2-(alpha-Hydroxypropyl)thiamine diphosphate <=> Enzyme N6-(S-propyldihydrolipoyl)lysine. 2-(alpha-Hydroxypropyl)thiamine diphosphate + Enzyme N6-(lipoyl)lysine <=> Enzyme N6-(S-propyldihydrolipoyl)lysine + Thiamin diphosphate (R10997, EC 1.2.4.4). Catalysed by 2-oxoisovalerate dehydrogenase E1 component subunit alpha: AvCA_10770; 2-oxoisovalerate dehydrogenase E1 component subunit beta: AvCA_10780.
* (S)-3-Methyl-2-oxopentanoic acid <=> L-Isoleucine. L-Isoleucine + NAD+ + H2O <=> (S)-3-Methyl-2-oxopentanoic acid + Ammonia + NADH + H+ (R02196, EC 1.4.1.9). Catalysed by leucine dehydrogenase: AvCA_10760.
* (S)-3-Methyl-2-oxopentanoic acid <=> [Dihydrolipoyllysine-residue (2-methylpropanoyl)transferase] S-(2-methylbutanoyl)dihydrolipoyllysine. (S)-3-Methyl-2-oxopentanoic acid + Enzyme N6-(lipoyl)lysine <=> [Dihydrolipoyllysine-residue (2-methylpropanoyl)transferase] S-(2-methylbutanoyl)dihydrolipoyllysine + CO2 (R04225, EC 1.2.4.4). Catalysed by 2-oxoisovalerate dehydrogenase E1 component subunit alpha: AvCA_10770; 2-oxoisovalerate dehydrogenase E1 component subunit beta: AvCA_10780.
* (S)-2-Methylbutanoyl-CoA <=> [Dihydrolipoyllysine-residue (2-methylpropanoyl)transferase] S-(2-methylbutanoyl)dihydrolipoyllysine. (S)-2-Methylbutanoyl-CoA + Enzyme N6-(dihydrolipoyl)lysine <=> CoA + [Dihydrolipoyllysine-residue (2-methylpropanoyl)transferase] S-(2-methylbutanoyl)dihydrolipoyllysine (R03174, EC 2.3.1.168). Catalysed by 2-oxoisovalerate dehydrogenase E2 component (dihydrolipoyl transacylase): AvCA_10790.
* D-Fructose <=> D-Fructose 6-phosphate. ATP + D-Fructose <=> ADP + D-Fructose 6-phosphate (R00760, EC 2.7.1.4). Catalysed by fructokinase: AvCA_16610, AvCA_17670.
* D-Fructose 1-phosphate <=> Glycerone phosphate. D-Fructose 1-phosphate <=> Glycerone phosphate + D-Glyceraldehyde (R02568, EC 4.1.2.13). Catalysed by fructose-bisphosphate aldolase, class II: fba.
* D-Fructose 1-phosphate <=> D-Fructose 1,6-bisphosphate. ATP + D-Fructose 1-phosphate <=> ADP + D-Fructose 1,6-bisphosphate (R13203, EC 2.7.1.56). Catalysed by 1-phosphofructokinase: fruK (AvCA_12200).
* D-Fructose <=> D-Fructose 1-phosphate. Protein N(pi)-phospho-L-histidine + D-Fructose <=> Protein histidine + D-Fructose 1-phosphate (R03232, EC 2.7.1.202). Catalysed by fructose PTS system EIIBC or EIIC component: fruA (AvCA_12210).
* alpha-D-Glucose <=> beta-D-Glucose (R01602, EC 5.1.3.3). Catalysed by aldose 1-epimerase: AvCA_51460.
* beta-D-Glucose <=> beta-D-Glucose 6-phosphate. ATP + beta-D-Glucose <=> ADP + beta-D-Glucose 6-phosphate (R01600, EC 2.7.1.2). Catalysed by glucokinase: glk, glk2.
* alpha-D-Glucose <=> Dextrin. Dextrin + H2O <=> D-Glucose + Dextrin (R01791, EC 3.2.1.10, 3.2.1.3). Catalysed by glucoamylase: AvCA_26980; oligo-1,6-glucosidase: AvCA_08330.
* CTP <=> CMP. CTP + H2O <=> CMP + Diphosphate (R00515, EC 3.6.1.9, 3.6.1.-). Catalysed by nucleoside triphosphate diphosphatase: mazG; nucleoside triphosphate pyrophosphatase: maf (AvCA_12680).
* CMP <=> Cytosine. CMP + H2O <=> Cytosine + D-Ribose 5-phosphate (R00510, EC 3.2.2.10). Catalysed by pyrimidine/purine-5'-nucleotide nucleosidase: AvCA_27090.
* CMP <=> Cytidine. CMP + H2O <=> Cytidine + Orthophosphate (R00511, EC 3.1.3.5). Catalysed by 5'-nucleotidase: AvCA_00130; 5'/3'-nucleotidase: surE.
* Uracil <=> Cytosine. Cytosine + H2O <=> Uracil + Ammonia (R00974, EC 3.5.4.1). Catalysed by cytosine/creatinine deaminase: codA (AvCA_30170).
* Cytidine <=> Cytosine. Cytidine + Orthophosphate <=> Cytosine + alpha-D-Ribose 1-phosphate (R02296, EC 2.4.2.2). Catalysed by purine/pyrimidine-nucleoside phosphorylase: AvCA_29860.
* CDP <=> CMP. ATP + CMP <=> ADP + CDP (R00512, EC 2.7.4.25). Catalysed by CMP/dCMP kinase: cmk (AvCA_15860).
* dCTP <=> dUTP. dCTP + H2O <=> dUTP + Ammonia (R02325, EC 3.5.4.13). Catalysed by dCTP deaminase: dcd (AvCA_19300).
* dUDP <=> dUMP. ATP + dUMP <=> ADP + dUDP (R02098, EC 2.7.4.9). Catalysed by dTMP kinase: tmk.
* L-Serine <=> Dehydroalanine. L-Serine <=> Dehydroalanine + H2O (R00590, EC 4.3.1.17). Catalysed by L-serine dehydratase: sdaA.
* L-Serine <=> 5,10-Methylenetetrahydromethanopterin. L-Serine + 5,6,7,8-Tetrahydromethanopterin <=> 5,10-Methylenetetrahydromethanopterin + Glycine + H2O (R09099, EC 2.1.2.1). Catalysed by glycine hydroxymethyltransferase: glyA.
* D-Glycerate <=> 2-Hydroxy-3-oxopropanoate. D-Glycerate + NAD+ <=> 2-Hydroxy-3-oxopropanoate + NADH + H+ (R01745, EC 1.1.1.60). Catalysed by 2-hydroxy-3-oxopropionate reductase: garR (AvCA_43420).
* D-Glycerate <=> 2-Hydroxy-3-oxopropanoate. D-Glycerate + NADP+ <=> 2-Hydroxy-3-oxopropanoate + NADPH + H+ (R01747, EC 1.1.1.60). Catalysed by 2-hydroxy-3-oxopropionate reductase: garR.
* N-Acetyl-D-glucosamine <=> N-Acetyl-alpha-D-glucosamine 1-phosphate. N-Acetyl-D-glucosamine + ATP <=> N-Acetyl-alpha-D-glucosamine 1-phosphate + ADP (R08968, EC 2.7.1.162, 2.7.1.-). Catalysed by N-acetylmuramate 1-kinase: AvCA_46790.
* Chitobiose <=> N-Acetyl-D-glucosamine. Chitobiose + H2O <=> 2 N-Acetyl-D-glucosamine (R00022, EC 3.2.1.52). Catalysed by beta-N-acetylhexosaminidase: AvCA_14540.
* Uroporphyrinogen I <=> Coproporphyrinogen I. Uroporphyrinogen I <=> Coproporphyrinogen I + 4 CO2 (R04972, EC 4.1.1.37). Catalysed by uroporphyrinogen decarboxylase: hemE.
* Heme <=> Heme O. Heme + H2O + trans,trans-Farnesyl diphosphate <=> Heme O + Diphosphate (R07411, EC 2.5.1.141). Catalysed by heme o synthase: cyoE (AvCA_00940).
* Heme O <=> Heme A. Heme O + H2O + 2 Acceptor <=> Heme A + 2 Reduced acceptor (R07412, EC 1.17.99.9). Catalysed by heme a synthase: AvCA_00950.
* Hydroxyproline <=> L-1-Pyrroline-3-hydroxy-5-carboxylate. Hydroxyproline + NAD+ <=> L-1-Pyrroline-3-hydroxy-5-carboxylate + NADH + H+ (R03291, EC 1.5.1.2). Catalysed by pyrroline-5-carboxylate reductase: proC.
* Hydroxyproline <=> L-1-Pyrroline-3-hydroxy-5-carboxylate. Hydroxyproline + NADP+ <=> L-1-Pyrroline-3-hydroxy-5-carboxylate + NADPH + H+ (R03293, EC 1.5.1.2). Catalysed by pyrroline-5-carboxylate reductase: proC.
* alpha-D-Ribose 1-phosphate <=> D-Ribose 5-phosphate (R01057, EC 5.4.2.2). Catalysed by phosphomannomutase / phosphoglucomutase: algC.
* UMP <=> UTP. UTP + H2O <=> UMP + Diphosphate (R00662, EC 3.6.1.9, 3.6.1.-). Catalysed by nucleoside triphosphate diphosphatase: mazG; nucleoside triphosphate pyrophosphatase: maf; UTP pyrophosphatase: AvCA_05640.
* UMP <=> Uridine. UMP + H2O <=> Uridine + Orthophosphate (R00963, EC 3.1.3.5). Catalysed by 5'-nucleotidase: AvCA_00130; 5'/3'-nucleotidase: surE.
* UMP <=> Uracil. UMP + Diphosphate <=> Uracil + 5-Phospho-alpha-D-ribose 1-diphosphate (R00966, EC 2.4.2.9). Catalysed by uracil phosphoribosyltransferase: upp (AvCA_41360); pyrimidine operon attenuation protein / uracil phosphoribosyltransferase: pyrR (AvCA_03130).
* UMP <=> Uracil. UMP + H2O <=> Uracil + D-Ribose 5-phosphate (R12955, EC 3.2.2.10). Catalysed by pyrimidine/purine-5'-nucleotide nucleosidase: AvCA_27090.
* Riboflavin <=> FMN. FMN + H2O <=> Riboflavin + Orthophosphate (R00548, EC 3.1.3.102, 3.1.3.2). Catalysed by acid phosphatase (class A): AvCA_00690; FMN hydrolase / 5-amino-6-(5-phospho-D-ribitylamino)uracil phosphatase: AvCA_47740.
* Thiamin diphosphate <=> Thiamin monophosphate. Thiamin diphosphate + H2O <=> Thiamin monophosphate + Orthophosphate (R00615, EC 3.6.1.-). Catalysed by ribosome biogenesis GTPase / thiamine phosphate phosphatase: AvCA_07460.
* Thiamin diphosphate <=> Thiamin triphosphate. Thiamin diphosphate + ADP <=> Thiamin triphosphate + AMP (R11319, EC 2.7.4.3). Catalysed by adenylate kinase: adk.
* Inositol 1-phosphate <=> myo-Inositol. Inositol 1-phosphate + H2O <=> myo-Inositol + Orthophosphate (R01185, EC 3.1.3.25). Catalysed by myo-inositol-1(or 4)-monophosphatase: suhB.
* myo-Inositol <=> 2,4,6/3,5-Pentahydroxycyclohexanone. myo-Inositol + NAD+ <=> 2,4,6/3,5-Pentahydroxycyclohexanone + NADH + H+ (R01183, EC 1.1.1.18). Catalysed by myo-inositol 2-dehydrogenase / D-chiro-inositol 1-dehydrogenase: AvCA_09420, AvCA_31420, idh (AvCA_50110).
* 2,4,6/3,5-Pentahydroxycyclohexanone <=> 3D-3,5/4-Trihydroxycyclohexane-1,2-dione. 2,4,6/3,5-Pentahydroxycyclohexanone <=> 3D-3,5/4-Trihydroxycyclohexane-1,2-dione + H2O (R02782, EC 4.2.1.44). Catalysed by inosose dehydratase: iolE (AvCA_50050), AvCA_50250.
* 3D-3,5/4-Trihydroxycyclohexane-1,2-dione <=> 5-Deoxy-D-glucuronate. 3D-3,5/4-Trihydroxycyclohexane-1,2-dione + H2O <=> 5-Deoxy-D-glucuronate (R08603, EC 3.7.1.22). Catalysed by 3D-(3,5/4)-trihydroxycyclohexane-1,2-dione acylhydrolase (decyclizing): iolD (AvCA_50100).
* 5-Deoxy-D-glucuronate <=> 2-Deoxy-5-keto-D-gluconic acid (R08503, EC 5.3.1.30). Catalysed by 5-deoxy-glucuronate isomerase: iolB (AvCA_50060).
* Triacylated phosphatidyl-myo-inositol dimannoside <=> Triacylated phosphatidyl-myo-inositol trimannoside. GDP-D-mannose + Triacylated phosphatidyl-myo-inositol dimannoside <=> GDP + Triacylated phosphatidyl-myo-inositol trimannoside (R11994, EC 2.4.1.-). Catalysed by alpha-1,6-mannosyltransferase: AvCA_17910.
* Menaquinone <=> Menaquinol. Menaquinone + H+ + NADH <=> Menaquinol + NAD+ (R02964, EC 1.6.5.2). Catalysed by NAD(P)H dehydrogenase (quinone): AvCA_20800, AvCA_35820; NAD(P)H dehydrogenase (quinone): AvCA_00380, AvCA_36830.
* 3,4-Dihydroxybenzoate <=> 4-Carboxy-2-hydroxymuconate semialdehyde. 3,4-Dihydroxybenzoate + Oxygen <=> 4-Carboxy-2-hydroxymuconate semialdehyde (R01632, EC 1.13.11.8). Catalysed by protocatechuate 4,5-dioxygenase, beta chain: AvCA_42210.
* 4-Hydroxybenzoate <=> 3,4-Dihydroxybenzoate. 4-Hydroxybenzoate + Oxygen + NADPH + H+ <=> 3,4-Dihydroxybenzoate + NADP+ + H2O (R01298, EC 1.14.13.2). Catalysed by p-hydroxybenzoate 3-monooxygenase: pobA (AvCA_14390).
* 2-Polyprenyl-6-methoxyphenol <=> 2-Polyprenyl-6-methoxy-1,4-benzoquinone. 2-Polyprenyl-6-methoxyphenol + Oxygen <=> 2-Polyprenyl-6-methoxy-1,4-benzoquinone + H2O (R08773, EC 1.14.13.-). Catalysed by 2-octaprenyl-6-methoxyphenol hydroxylase: ubiH.
* 2-Polyprenyl-6-methoxy-1,4-benzoquinone <=> 2-Polyprenyl-3-methyl-6-methoxy-1,4-benzoquinone. 2-Polyprenyl-6-methoxy-1,4-benzoquinone + S-Adenosyl-L-methionine <=> 2-Polyprenyl-3-methyl-6-methoxy-1,4-benzoquinone + S-Adenosyl-L-homocysteine (R08774). Catalysed by demethylmenaquinone methyltransferase / 2-methoxy-6-polyprenyl-1,4-benzoquinol methylase: ubiE.
* 2-Polyprenyl-3-methyl-6-methoxy-1,4-benzoquinone <=> 2-Polyprenyl-3-methyl-5-hydroxy-6-methoxy-1,4-benzoquinone. 2-Polyprenyl-3-methyl-6-methoxy-1,4-benzoquinone + Reduced acceptor + Oxygen <=> 2-Polyprenyl-3-methyl-5-hydroxy-6-methoxy-1,4-benzoquinone + Acceptor + H2O (R08775, EC 1.14.13.-). Catalysed by 3-demethoxyubiquinol 3-hydroxylase: coq7.
* Links Ubiquinol and Ubiquinone. 2 Ubiquinol + Oxygen + 4 H+ <=> 2 Ubiquinone + 2 H2O + 4 H+ (R11325, EC 7.1.1.7). Catalysed by cytochrome bd ubiquinol oxidase subunit I: AvCA_11050, cydA (AvCA_19890); cytochrome bd ubiquinol oxidase subunit II: AvCA_11040, cydB (AvCA_19880).
* meso-2,6-Diaminoheptanedioate <=> UDP-N-acetylmuramoyl-L-alanyl-gamma-D-glutamyl-meso-2,6-diaminopimelate. ATP + UDP-N-acetylmuramoyl-L-alanyl-D-glutamate + meso-2,6-Diaminoheptanedioate <=> ADP + Orthophosphate + UDP-N-acetylmuramoyl-L-alanyl-gamma-D-glutamyl-meso-2,6-diaminopimelate (R02788, EC 6.3.2.13). Catalysed by UDP-N-acetylmuramoyl-L-alanyl-D-glutamate--2,6-diaminopimelate ligase: murE (AvCA_13200).
* UDP-N-acetylmuramoyl-L-alanyl-gamma-D-glutamyl-meso-2,6-diaminopimelate <=> UDP-N-acetylmuramoyl-L-alanyl-D-glutamyl-6-carboxy-L-lysyl-D-alanyl-D-alanine. ATP + UDP-N-acetylmuramoyl-L-alanyl-gamma-D-glutamyl-meso-2,6-diaminopimelate + D-Alanyl-D-alanine <=> ADP + Orthophosphate + UDP-N-acetylmuramoyl-L-alanyl-D-glutamyl-6-carboxy-L-lysyl-D-alanyl-D-alanine (R04617, EC 6.3.2.10). Catalysed by UDP-N-acetylmuramoyl-tripeptide--D-alanyl-D-alanine ligase: murF (AvCA_13210).
* UDP-N-acetylmuramoyl-L-alanyl-D-glutamyl-6-carboxy-L-lysyl-D-alanyl-D-alanine <=> Undecaprenyl-diphospho-N-acetylmuramoyl-L-alanyl-D-glutamyl-meso-2,6-diaminopimeloyl-D-alanyl-D-alanine. UDP-N-acetylmuramoyl-L-alanyl-D-glutamyl-6-carboxy-L-lysyl-D-alanyl-D-alanine + di-trans,poly-cis-Undecaprenyl phosphate <=> UMP + Undecaprenyl-diphospho-N-acetylmuramoyl-L-alanyl-D-glutamyl-meso-2,6-diaminopimeloyl-D-alanyl-D-alanine (R05630, EC 2.7.8.13). Catalysed by phospho-N-acetylmuramoyl-pentapeptide-transferase: mraY (AvCA_13220).
* Undecaprenyl-diphospho-N-acetylmuramoyl-L-alanyl-D-glutamyl-meso-2,6-diaminopimeloyl-D-alanyl-D-alanine <=> Undecaprenyl-diphospho-N-acetylmuramoyl-(N-acetylglucosamine)-L-alanyl-D-glutamyl-meso-2,6-diaminopimeloyl-D-alanyl-D-alanine. Undecaprenyl-diphospho-N-acetylmuramoyl-L-alanyl-D-glutamyl-meso-2,6-diaminopimeloyl-D-alanyl-D-alanine + UDP-N-acetyl-alpha-D-glucosamine <=> Undecaprenyl-diphospho-N-acetylmuramoyl-(N-acetylglucosamine)-L-alanyl-D-glutamyl-meso-2,6-diaminopimeloyl-D-alanyl-D-alanine + UDP (R05032, EC 2.4.1.227). Catalysed by UDP-N-acetylglucosamine--N-acetylmuramyl-(pentapeptide) pyrophosphoryl-undecaprenol N-acetylglucosamine transferase: murG (AvCA_13250).
* UDP-glucose <=> D-Glucose 1-phosphate. UDP-glucose + H2O <=> UMP + D-Glucose 1-phosphate (R00287, EC 3.6.1.9). Catalysed by nucleoside triphosphate diphosphatase: mazG.
* Sucrose <=> D-Glucose + D-Fructose. Sucrose + H2O <=> D-Fructose + D-Glucose (R00801, EC 3.2.1.10, 3.2.1.20, 3.2.1.26). Catalysed by oligo-1,6-glucosidase: AvCA_08330; alpha-glucosidase: aglA-2 (AvCA_02470), aglA-1 (AvCA_51470), AvCA_51780; beta-fructofuranosidase: scrB (AvCA_51810).
* UDP-glucose <=> alpha,alpha'-Trehalose 6-phosphate. UDP-glucose + alpha-D-Glucose 6-phosphate <=> UDP + alpha,alpha'-Trehalose 6-phosphate (R02737, EC 2.4.1.15). Catalysed by trehalose 6-phosphate synthase: otsA (AvCA_42390).
* alpha,alpha'-Trehalose 6-phosphate <=> alpha,alpha-Trehalose. alpha,alpha'-Trehalose 6-phosphate + H2O <=> alpha,alpha-Trehalose + Orthophosphate (R02778, EC 3.1.3.12). Catalysed by trehalose 6-phosphate phosphatase: otsB (AvCA_42400).
* UDP-glucose <=> Cellulose. UDP-glucose + Cellulose <=> UDP + Cellulose (R02889, EC 2.4.1.12). Catalysed by cellulose synthase (UDP-forming): bcsAB (AvCA_05090).
* 1,3-beta-D-Glucan <=> D-Glucose. 1,3-beta-D-Glucan + H2O <=> D-Glucose + 1,3-beta-D-Glucan (R00308, EC 3.2.1.58). Catalysed by glucan 1,3-beta-glucosidase: AvCA_07130.
* D-Glucuronolactone <=> D-Glucarate. D-Glucuronolactone + NAD+ + 2 H2O <=> D-Glucarate + NADH + H+ (R02957, EC 1.2.1.3). Catalysed by aldehyde dehydrogenase (NAD+): AvCA_18440.
* 5-Dehydro-4-deoxy-D-glucarate <=> 2,5-Dioxopentanoate. 5-Dehydro-4-deoxy-D-glucarate <=> 2,5-Dioxopentanoate + H2O + CO2 (R02279, EC 4.2.1.41). Catalysed by 5-dehydro-4-deoxyglucarate dehydratase: AvCA_05220.
* L-Arabinonate <=> 2-Dehydro-3-deoxy-L-arabinonate. L-Arabinonate <=> 2-Dehydro-3-deoxy-L-arabinonate + H2O (R02522, EC 4.2.1.25). Catalysed by L-arabonate dehydrase: AvCA_49250.
* O-Succinyl-L-homoserine <=> 2-Oxobutanoate. O-Succinyl-L-homoserine + H2O <=> 2-Oxobutanoate + Succinate + Ammonia (R00999, EC 2.5.1.48). Catalysed by cystathionine gamma-synthase: metB.
* O-Succinyl-L-homoserine <=> L-Homocysteine. O-Succinyl-L-homoserine + Hydrogen sulfide <=> L-Homocysteine + Succinate (R01288, EC 2.5.1.48, 2.5.1.-). Catalysed by cystathionine gamma-synthase: metB; O-succinylhomoserine sulfhydrylase: metZ (AvCA_34140).
* Toluate <=> cis-1,2-Dihydroxy-4-methylcyclohexa-3,5-diene-1-carboxylate. Toluate + Oxygen + NADPH + H+ <=> cis-1,2-Dihydroxy-4-methylcyclohexa-3,5-diene-1-carboxylate + NADP+ (R05291, EC 1.14.12.-). Catalysed by benzoate/toluate 1,2-dioxygenase subunit alpha: benA; benzoate/toluate 1,2-dioxygenase subunit beta: benB; benzoate/toluate 1,2-dioxygenase reductase component: benC.
* cis-1,2-Dihydroxy-4-methylcyclohexa-3,5-diene-1-carboxylate <=> 4-Methylcatechol. cis-1,2-Dihydroxy-4-methylcyclohexa-3,5-diene-1-carboxylate + NADP+ <=> 4-Methylcatechol + CO2 + NADPH + H+ (R05293, EC 1.3.1.67). Catalysed by dihydroxycyclohexadiene carboxylate dehydrogenase: benD.
* Indole-3-acetaldehyde <=> Indole-3-acetate. Indole-3-acetaldehyde + NAD+ + H2O <=> Indole-3-acetate + NADH + H+ (R02678, EC 1.2.1.3). Catalysed by aldehyde dehydrogenase (NAD+): AvCA_18440.
* 4-Hydroxybenzoyl-CoA <=> 4-Hydroxybenzoate. 4-Hydroxybenzoyl-CoA + H2O <=> 4-Hydroxybenzoate + CoA (R01301, EC 3.1.2.23). Catalysed by 4-hydroxybenzoyl-CoA thioesterase: AvCA_14220, ybgC (AvCA_36680).
* 3-Hydroxyanthranilate <=> Cinnavalininate. 2 3-Hydroxyanthranilate + 4 Oxygen <=> Cinnavalininate + 2 Superoxide + 2 Hydrogen peroxide + 2 H+ (R02670, EC 1.11.1.21, 1.11.1.6). Catalysed by catalase: AvCA_47920; catalase-peroxidase: katG.
* Nicotinate D-ribonucleotide <=> Nicotinate. Nicotinate D-ribonucleotide + Diphosphate + ADP + Orthophosphate <=> Nicotinate + 5-Phospho-alpha-D-ribose 1-diphosphate + ATP + H2O + H+ (R01724, EC 6.3.4.21). Catalysed by nicotinate phosphoribosyltransferase: AvCA_46230.
* Nicotinate <=> Nicotinamide. Nicotinamide + H2O <=> Nicotinate + Ammonia (R01268, EC 3.5.1.19). Catalysed by nicotinamidase/pyrazinamidase: pncA (AvCA_46220).
* Nicotinate D-ribonucleotide <=> Deamino-NAD+. Deamino-NAD+ + H2O <=> AMP + Nicotinate D-ribonucleotide (R03004, EC 3.6.1.22, 3.6.1.9). Catalysed by NAD+ diphosphatase: nudC (AvCA_27590); nucleoside triphosphate diphosphatase: mazG.
